factor 420 biosynthesis II (mycobacteria) in an organism or community that the file does not name
Subsystem of Generated from BioCyc Pathway/Genome Database (bernardnguyen/RetSynth), a genome-scale metabolic model of an organism or community that the file does not name. It holds 5 reactions and 7 genes.

1. 1.5.99.9-RXN, EC 1.5.98.1
   5,10-methylene-tetrahydromethanopterin + an oxidized coenzyme F420 + H+ <-> 5,10-methenyltetrahydromethanopterin + a reduced coenzyme F420  (CCO-CYTOSOL)
   Genes: (G-354) or (G-371)

2. RXN-8076
   (S)-lactate + GTP -> (2S)-2-phospholactate + GDP + H+  (CCO-CYTOSOL)

3. 2-phospho-L-lactate guanylyltransferase, EC 2.7.7.68
   H+ + (2S)-2-phospholactate + GTP -> (2S)-lactyl-2-diphospho-5'-guanosine + diphosphate  (CCO-CYTOSOL)
   Genes: G-11181

4. (2S)-lactyl-2-diphospho-5'-guanosine:7,8-didemethyl-8-hydroxy-5-deazariboflavin 2-phospho-L-lactate transferase, EC 2.7.8.28
   (2S)-lactyl-2-diphospho-5'-guanosine + 7,8-didemethyl-8-hydroxy-5-deazariboflavin -> H+ + oxidized coenzyme F420-0 + GMP  (CCO-CYTOSOL)
   Genes: G-9420

5. 4-hydroxyphenylpyruvate:5-amino-6-(D-ribitylamino)uracil 4-hydroxybenzyltransferase, EC 2.5.1.77
   5-amino-6-(D-ribitylamino)uracil + 4-hydroxyphenylpyruvate + 2 S-adenosyl-L-methionine + H2O -> 7,8-didemethyl-8-hydroxy-5-deazariboflavin + 2 5'-deoxyadenosine + 2 L-methionine + oxalate + ammonium + 3 H+  (CCO-CYTOSOL)
   Genes: (G-9419) or (G-9417 and G-9418)

Genes: G-9420, G-354, G-371, G-11181, G-9419, G-9417, G-9418